Lactobacillus rhamnosus strain Lrh29 (Tjmoutinho/Lactobacillus): Primary bile acid biosynthesis
Organism: Lacticaseibacillus rhamnosus
6 reactions and 2 genes.
The model file names no subsystems; reactions are grouped by the subsystem or pathway that their identifiers have in BiGG, VMH, KEGG or MetaCyc, so a group may be only a fragment of its pathway.

- H2O + Taurochenodeoxycholate <=> Taurine + Chenodiol in the cytosol. chenodeoxycholoyltaurine amidohydrolase (EC 3.5.1.24, 3.5.1.74), encoded by 47715_._141_._peg_._291.
- H2O + Taurocholate <=> Taurine + Cholate in the cytosol. Taurocholate amidohydrolase (EC 3.5.1.24), encoded by 47715_._141_._peg_._291.
- H2O + Glycocholate <=> Glycine + Cholate in the cytosol. Glycocholate amidohydrolase (EC 3.5.1.24), encoded by 47715_._141_._peg_._291.
- H2O + Glycochenodeoxycholate <=> Glycine + Chenodiol in the cytosol. Glycochenodeoxycholate amidohydrolase (EC 3.5.1.24), encoded by 47715_._141_._peg_._291.
- Propionyl-CoA + Choloyl-CoA <=> CoA + 3alpha,7alpha,12alpha-Trihydroxy-5beta-24-oxocholestanoyl-CoA in the cytosol. 3alpha,7alpha,12alpha-trihydroxy-5beta-cholanoyl-CoA:propanoyl-CoA C-acyltransferase (EC 2.3.1.176), encoded by 47715_._141_._peg_._3442.
- Propionyl-CoA + Chenodeoxycholoyl-CoA <=> CoA + 3alpha,7alpha-Dihydroxy-5beta-24-oxocholestanoyl-CoA in the cytosol. Propanoyl-CoA:acetyl-CoA C-acyltransferase (EC 2.3.1.176), encoded by 47715_._141_._peg_._3442.